Biotin metabolism in Streptococcus pneumoniae serotype 2 (strain D39 / NCTC 7466)
Subsystem of Path2Models BMID000000140491, a genome-scale metabolic model of Streptococcus pneumoniae serotype 2 (strain D39 / NCTC 7466). It holds 10 reactions and 5 genes.
The model assigns no subsystems; reactions are grouped by the KEGG pathway of their KEGG reaction, so a group may be only a fragment of its pathway. Arrows are two-way because the pipeline did not curate directions.

reaction | equation | compartment | EC | gene rule | PMID
MNXR48741_i: Biotinyl-5'-AMP:apo-[carboxylase] ligase (AMP-forming) | H(+) + AMP + Holo-[carboxylase] ⇌ biotinyl-5'-AMP + Apo-[carboxylase] | intracellular | 6.3.4.10, 6.3.4.11, 6.3.4.15, 6.3.4.9 | SPD_1680 | -
MNXR934_i: biotin:CoA ligase (AMP-forming) | H(+) + ATP + biotin ⇌ diphosphate(3-) + biotinyl-5'-AMP | intracellular | 6.2.1.11, 6.3.4.10, 6.3.4.11, 6.3.4.15, 6.3.4.9 | SPD_1680 | -
MNXR61368_i: 3-hydroxyglutaryl-[acp]-methyl-ester:NADP+ oxidoreductase | H(+) + NADPH + 3-Ketoglutaryl-[acp] methyl ester ⇌ NADP(+) + 3-Hydroxyglutaryl-[acp] methyl ester | intracellular | 1.1.1.100 | SPD_0384 or SPD_0695 | -
MNXR61369_i: 3-hydroxyglutaryl-[acp]-methyl-ester hydro-lyase | H2O + Enoylglutaryl-[acp] methyl ester ⇌ 3-Hydroxyglutaryl-[acp] methyl ester | intracellular | 4.2.1.59 | SPD_0387 | -
MNXR61372_i: 3-hydroxypimeloyl-[acp]-methyl-ester:NADP+ oxidoreductase | H(+) + NADPH + 3-Ketopimeloyl-[acp] methyl ester ⇌ NADP(+) + 3-Hydroxypimeloyl-[acp] methyl ester | intracellular | 1.1.1.100 | SPD_0384 or SPD_0695 | -
MNXR61373_i: 3-hydroxypimeloyl-[acp]-methyl-ester hydro-lyase | H2O + Enoylpimeloyl-[acp] methyl ester ⇌ 3-Hydroxypimeloyl-[acp] methyl ester | intracellular | 4.2.1.59 | SPD_0387 | -
MNXR700_i: S-Adenosyl-L-methionine:8-amino-7-oxononanoate aminotransferase | 8-amino-7-oxononanoic acid zwitterion + S-adenosyl-L-methionine ⇌ 7,8-diaminononanoate cation + S-adenosyl-4-methylthio-2-oxobutanoate | intracellular | 2.6.1.62 | - | -
MNXR1455_i: 7,8-Diaminononanoate:carbon-dioxide cyclo-ligase | 3 H(+) + dethiobiotin(1-) + ADP + phosphate ⇌ 7,8-diaminononanoate cation + CO(2) + ATP | intracellular | 6.3.3.3 | - | -
MNXR61371_i: glutaryl-[acp]-methyl-ester:malonyl-[acyl-carrier protein] C-acyltransferase (decarboxylating) | CO(2) + holo-[acyl-carrier protein] + 3-Ketopimeloyl-[acp] methyl ester ⇌ carboxyacetyl-[acyl-carrier protein] + Glutaryl-[acp] methyl ester | intracellular | 2.3.1.179, 2.3.1.41 | SPD_0385 | -
MNXR61367_i: malonyl-[acyl-carrier protein]-methyl-ester:malonyl-[acyl-carrier protein] C-acyltransferase | CO(2) + holo-[acyl-carrier protein] + 3-Ketoglutaryl-[acp] methyl ester ⇌ carboxyacetyl-[acyl-carrier protein] + Malonyl-[acp] methyl ester | intracellular | 2.3.1.179, 2.3.1.41 | SPD_0385 | -

Genes: SPD_1680, SPD_0384, SPD_0695, SPD_0387, SPD_0385